# Cardiolipin Biosynthesis CL(18:2(9Z,12Z)/20:3(11Z,14Z,17Z)/20:5(5Z,8Z,11Z,14Z,17Z)/14:0) (SMP0248163, PW249926)

Organism: Homo sapiens
Category: Metabolite Pathway / Metabolic

## Reactions among these elements
1. Dihydroxyacetone phosphate + NADH => Glycerol 3-phosphate + NAD; catalysed by Glycerol-3-phosphate dehydrogenase [NAD(+)], cytoplasmic (GPD1)
2. Linoleoyl-CoA + Glycerol 3-phosphate => Coenzyme A + LysoPA(18:2(9Z,12Z)/0:0); catalysed by Glycerol-3-phosphate acyltransferase (GPAM), glycerol-3-phosphate acyltransferase

## Proteins
Glycerol-3-phosphate dehydrogenase [NAD(+)], cytoplasmic (GPD1, P21695); 1-Acyl-sn-glycerol-3-phosphate acyltransferase epsilon (AGPAT5, Q9NUQ2); Phosphatidate cytidylyltransferase 2 (CDS2, O95674); CDP-diacylglycerol--glycerol-3-phosphate 3-phosphatidyltransferase, mitochondrial (PGS1, Q32NB8); Phosphatidylglycerophosphatase and protein-tyrosine phosphatase 1 (PTPMT1, Q8WUK0); Cardiolipin synthase (CRLS1, Q9UJA2); Glycerol-3-phosphate acyltransferase

## Genes in the diagram
GPAM

## Metabolites
Coenzyme A; Cytidine monophosphate; Cytidine triphosphate; Dihydroxyacetone phosphate; Eicosatrienoyl-CoA; Glycerol 3-phosphate; Hydrogen Ion; Linoleoyl-CoA; LysoPA(18:2(9Z,12Z)/0:0); NAD; NADH; PG(16:0/16:0); Phosphate; Pyrophosphate; Water

## Summary
Cardiolipin (CL) is an important component of the inner mitochondrial membrane where it constitutes about 20% of the total lipid composition. It is essential for the optimal function of numerous enzymes that are involved in mitochondrial energy metabolism (Wikipedia). Cardiolipin biosynthesis occurs mainly in the mitochondria, but there also exists an alternative synthesis route for CDP-diacylglycerol that takes place in the endoplasmic reticulum. This second route may supplement this pathway. All membrane-localized enzymes are coloured dark green in the image. First, dihydroxyacetone phosphate (or glycerone phosphate) from glycolysis is used by the cytosolic enzyme glycerol-3-phosphate dehydrogenase [NAD(+)] to synthesize sn-glycerol 3-phosphate. Second, the mitochondrial outer membrane enzyme glycerol-3-phosphate acyltransferase esterifies an acyl-group to the sn-1 position of sn-glycerol 3-phosphate to form 1-acyl-sn-glycerol 3-phosphate (lysophosphatidic acid or LPA). Third, the enzyme 1-acyl-sn-glycerol-3-phosphate acyltransferase converts LPA into phosphatidic acid (PA or 1,2-diacyl-sn-glycerol 3-phosphate) by esterifying an acyl-group to the sn-2 position of the glycerol backbone. PA is then transferred to the inner mitochondrial membrane to continue cardiolipin synthesis. Fourth, magnesium-dependent phosphatidate cytidylyltransferase catalyzes the conversion of PA into CDP-diacylglycerol. Fifth, CDP-diacylglycerol--glycerol-3-phosphate 3-phosphatidyltransferase synthesizes phosphatidylglycerophosphate (PGP). Sixth, phosphatidylglycerophosphatase and protein-tyrosine phosphatase dephosphorylates PGP to form phosphatidylglycerol (PG). Last, cardiolipin synthase catalyzes the synthesis of cardiolipin by transferring a phosphatidyl group from a second CDP-diacylglycerol to PG. It requires a divalent metal cation cofactor.

## References
PMID 16678169, PMID 21173190, PMID 22409430, PMID 16460752, PMID 24549054, PMID 7772607, PMID 14702039, PMID 17974005